One subsystem of MEintmetabat1719Balanced (celawson87/reverseEcology), a genome-scale metabolic model of an organism or community that the file does not name: 4 reactions and 1 gene.

1. (S)-Lactate:NAD+ oxidoreductase, EC 1.1.1.27
   NAD + L-Lactate ⇌ H+ + NADH + Pyruvate  (cytoplasm)
   Genes: kb|g.236100.CDS.984

2. (S)-Lactate:ferricytochrome-c 2-oxidoreductase, EC 1.1.2.3
   2 Cytochrome c3+ + L-Lactate ⇌ 2 H+ + 2 Cytochrome c2+ + Pyruvate  (cytoplasm)
   Genes: kb|g.236100.CDS.984

3. L-Lactate dehydrogenase (ubiquinone), EC 1.1.2.3
   Ubiquinone-8 + L-Lactate → Ubiquinol-8 + Pyruvate  (cytoplasm)
   Genes: kb|g.236100.CDS.984

4. L-Lactate dehydrogenase (menaquinone), EC 1.1.2.3
   Menaquinone 8 + L-Lactate → Menaquinol 8 + Pyruvate  (cytoplasm)
   Genes: kb|g.236100.CDS.984

Subsystem: Fermentations: Lactate|Lactate utilization|Respiratory dehydrogenases 1|Fermentations: Mixed acid